A KEGG organism pathway
Organism: Staphylococcus aureus Bmb9393 (MRSA) (Prokaryotes > Bacteria > Bacilli > Staphylococcus) (part 3 of 6)
Projected from a reference pathway through KEGG orthologs, so not all of it need apply to this organism.

Reaction sequence 33 (genes listed for only part of it):
(2) Malonyl-CoA <=> Malonyl-[acyl-carrier protein]. Malonyl-CoA + Acyl-carrier protein <=> CoA + Malonyl-[acyl-carrier protein] (R01626, EC 2.3.1.39). Catalysed by [acyl-carrier-protein] S-malonyltransferase: fabD (SABB_00276).
(3) From the substrate of step 1: Acetyl-CoA <=> Acetyl-[acyl-carrier protein]. Reaction R01624. No gene is listed for this step.
(4) Acetyl-[acyl-carrier protein] + Malonyl-[acyl-carrier protein] <=> Acetoacetyl-[acp]. Reaction R04355 (fabF), as in step 1 of reaction sequence 1.
- Alternative to steps 3-4: Acetyl-CoA + Malonyl-[acyl-carrier protein] <=> Acetoacetyl-[acp]. Acetyl-CoA + Malonyl-[acyl-carrier protein] <=> Acetoacetyl-[acp] + CoA + CO2 (R10707, EC 2.3.1.180). Catalysed by 3-oxoacyl-[acyl-carrier-protein] synthase III: fabH (SABB_03830).

Reaction sequence 34:
(1) UDP-N-acetyl-alpha-D-glucosamine <=> UDP-2-acetamido-2,6-dideoxy-beta-L-arabino-hexos-4-ulose. UDP-N-acetyl-alpha-D-glucosamine <=> UDP-2-acetamido-2,6-dideoxy-beta-L-arabino-hexos-4-ulose + H2O (R09697, EC 4.2.1.115). Catalysed by UDP-N-acetylglucosamine 4,6-dehydratase: SABB_01688.
(2) UDP-2-acetamido-2,6-dideoxy-beta-L-arabino-hexos-4-ulose <=> UDP-2-acetamido-2,6-dideoxy-beta-L-lyxo-4-hexulose (R12553, EC 1.1.1.367). Catalysed by UDP-2-acetamido-2,6-beta-L-arabino-hexul-4-ose reductase: capF (SABB_01687).
(3) UDP-2-acetamido-2,6-dideoxy-beta-L-lyxo-4-hexulose <=> UDP-2-acetamido-2,6-dideoxy-beta-L-talose. UDP-2-acetamido-2,6-dideoxy-beta-L-lyxo-4-hexulose + NADPH + H+ <=> UDP-2-acetamido-2,6-dideoxy-beta-L-talose + NADP+ (R12552, EC 1.1.1.367). Catalysed by UDP-2-acetamido-2,6-beta-L-arabino-hexul-4-ose reductase: capF.
(4) UDP-2-acetamido-2,6-dideoxy-beta-L-talose <=> UDP-N-acetyl-beta-L-fucosamine (R10676, EC 5.1.3.28). Catalysed by UDP-N-acetyl-L-fucosamine synthase: wecB (SABB_01686).

Reaction sequence 35:
(1) L-Ornithine <=> L-Glutamate 5-semialdehyde. L-Ornithine + 2-Oxoglutarate <=> L-Glutamate 5-semialdehyde + L-Glutamate (R00667, EC 2.6.1.13). Catalysed by ornithine--oxo-acid transaminase: rocD1 (SABB_01658), SABB_06098.
(2) L-Glutamate 5-semialdehyde <=> (S)-1-Pyrroline-5-carboxylate. L-Glutamate 5-semialdehyde <=> (S)-1-Pyrroline-5-carboxylate + H2O (R03314). Non-enzymatic.
(3) (S)-1-Pyrroline-5-carboxylate <=> L-Proline. L-Proline + NAD+ <=> (S)-1-Pyrroline-5-carboxylate + NADH + H+ (R01248, EC 1.5.1.2). Catalysed by pyrroline-5-carboxylate reductase: proC (SABB_02610). Alternatively: L-Proline + NADP+ <=> (S)-1-Pyrroline-5-carboxylate + NADPH + H+ (R01251, EC 1.5.1.2). Catalysed by pyrroline-5-carboxylate reductase: proC.
(4) L-Proline <=> (S)-1-Pyrroline-5-carboxylate. L-Proline + Quinone <=> (S)-1-Pyrroline-5-carboxylate + Hydroquinone (R01253, EC 1.5.5.2). Catalysed by proline dehydrogenase: SABB_01891.

Reaction sequence 36:
(1) 5-(2-Hydroxyethyl)-4-methylthiazole <=> 4-Methyl-5-(2-phosphooxyethyl)thiazole. ATP + 5-(2-Hydroxyethyl)-4-methylthiazole <=> ADP + 4-Methyl-5-(2-phosphooxyethyl)thiazole (R04448, EC 2.7.1.50). Catalysed by hydroxyethylthiazole kinase: thiM (SABB_02418).
(2) New starting compound: 4-Amino-5-hydroxymethyl-2-methylpyrimidine <=> 4-Amino-2-methyl-5-(phosphooxymethyl)pyrimidine. ATP + 4-Amino-5-hydroxymethyl-2-methylpyrimidine <=> ADP + 4-Amino-2-methyl-5-(phosphooxymethyl)pyrimidine (R03471, EC 2.7.1.49). Catalysed by hydroxymethylpyrimidine/phosphomethylpyrimidine kinase: thiD (SABB_02419).
(3) 4-Amino-2-methyl-5-(phosphooxymethyl)pyrimidine <=> 4-Amino-5-hydroxymethyl-2-methylpyrimidine diphosphate. ATP + 4-Amino-2-methyl-5-(phosphooxymethyl)pyrimidine <=> ADP + 4-Amino-5-hydroxymethyl-2-methylpyrimidine diphosphate (R04509, EC 2.7.4.7). Catalysed by hydroxymethylpyrimidine/phosphomethylpyrimidine kinase: thiD.
(4) 4-Amino-5-hydroxymethyl-2-methylpyrimidine diphosphate + 4-Methyl-5-(2-phosphooxyethyl)thiazole <=> Thiamin monophosphate. 4-Amino-5-hydroxymethyl-2-methylpyrimidine diphosphate + 4-Methyl-5-(2-phosphooxyethyl)thiazole <=> Diphosphate + Thiamin monophosphate (R03223, EC 2.5.1.3). Catalysed by thiamine-phosphate pyrophosphorylase: thiE (SABB_02755).

Reaction sequence 37:
(1) Dimethylallyl diphosphate + Isopentenyl diphosphate <=> Geranyl diphosphate. Dimethylallyl diphosphate + Isopentenyl diphosphate <=> Diphosphate + Geranyl diphosphate (R01658, EC 2.5.1.1). Catalysed by geranylgeranyl diphosphate synthase, type II: ispA (SABB_05032).
(2) Geranyl diphosphate + Isopentenyl diphosphate <=> trans,trans-Farnesyl diphosphate. Geranyl diphosphate + Isopentenyl diphosphate <=> Diphosphate + trans,trans-Farnesyl diphosphate (R02003, EC 2.5.1.10). Catalysed by geranylgeranyl diphosphate synthase, type II: ispA.
(3) trans,trans-Farnesyl diphosphate + Isopentenyl diphosphate <=> Geranylgeranyl diphosphate. trans,trans-Farnesyl diphosphate + Isopentenyl diphosphate <=> Diphosphate + Geranylgeranyl diphosphate (R02061, EC 2.5.1.29). Catalysed by geranylgeranyl diphosphate synthase, type II: ispA.

Reaction sequence 38:
(1) alpha-D-Glucose <=> alpha-D-Glucose 6-phosphate. Reaction R01786 (SABB_00469), as in step 1 of reaction sequence 7.
(2) alpha-D-Glucose 6-phosphate <=> D-Glucose 1-phosphate. D-Glucose 1-phosphate <=> alpha-D-Glucose 6-phosphate (R00959, EC 5.4.2.2). Catalysed by phosphoglucomutase: pgcA (SABB_01193).
(3) D-Glucose 1-phosphate <=> UDP-glucose. UTP + D-Glucose 1-phosphate <=> Diphosphate + UDP-glucose (R00289, EC 2.7.7.9). Catalysed by UTP--glucose-1-phosphate uridylyltransferase: gtaB (SABB_01184).

Reaction sequence 39:
(1) Choline <=> Betaine aldehyde. Choline + Acceptor <=> Betaine aldehyde + Reduced acceptor (R01025, EC 1.1.99.1). Catalysed by choline dehydrogenase: betA (SABB_02021).
(2) Betaine aldehyde <=> Betaine. Betaine aldehyde + NAD+ + H2O <=> Betaine + NADH + 2 H+ (R02565, EC 1.2.1.8). Catalysed by betaine-aldehyde dehydrogenase: gbsA (SABB_02022). Alternatively: Betaine aldehyde + NADP+ + H2O <=> Betaine + NADPH + 2 H+ (R02566, EC 1.2.1.8). Catalysed by betaine-aldehyde dehydrogenase: gbsA.

Reaction sequence 40:
(1) Pyruvate + Thiamin diphosphate => 2-(alpha-Hydroxyethyl)thiamine diphosphate. Pyruvate + Thiamin diphosphate <=> 2-(alpha-Hydroxyethyl)thiamine diphosphate + CO2 (R00014, EC 1.2.4.1, 2.2.1.6). Catalysed by pyruvate dehydrogenase E1 component subunit alpha: pdhA (SABB_01057); pyruvate dehydrogenase E1 component subunit beta: pdhB (SABB_01058); acetolactate synthase I/II/III large subunit: alsS, ilvB; acetolactate synthase I/III small subunit: ilvH.
(2) 2-(alpha-Hydroxyethyl)thiamine diphosphate + Enzyme N6-(lipoyl)lysine <=> [Dihydrolipoyllysine-residue acetyltransferase] S-acetyldihydrolipoyllysine + Thiamin diphosphate (R03270, EC 1.2.4.1). Catalysed by pyruvate dehydrogenase E1 component subunit alpha: pdhA; pyruvate dehydrogenase E1 component subunit beta: pdhB.
(3) [Dihydrolipoyllysine-residue acetyltransferase] S-acetyldihydrolipoyllysine => Acetyl-CoA + Enzyme N6-(dihydrolipoyl)lysine. Acetyl-CoA + Enzyme N6-(dihydrolipoyl)lysine <=> CoA + [Dihydrolipoyllysine-residue acetyltransferase] S-acetyldihydrolipoyllysine (R02569, EC 2.3.1.12). Catalysed by pyruvate dehydrogenase E2 component (dihydrolipoyllysine-residue acetyltransferase): pdhC (SABB_01059).
- Alternative to steps 1-3: Pyruvate <=> Acetyl-CoA. Pyruvate + CoA + NAD+ <=> Acetyl-CoA + CO2 + NADH + H+ (R00209, EC 1.2.1.104). Catalysed by pyruvate dehydrogenase E1 component subunit alpha: pdhA; pyruvate dehydrogenase E1 component subunit beta: pdhB; dihydrolipoyl dehydrogenase: bfmBC, pdhD; pyruvate dehydrogenase E2 component (dihydrolipoyllysine-residue acetyltransferase): pdhC. Alternatively: 2 Reduced ferredoxin + Acetyl-CoA + CO2 + 2 H+ <=> 2 Oxidized ferredoxin + Pyruvate + CoA (R01196, EC 1.2.7.11). Catalysed by 2-oxoglutarate/2-oxoacid ferredoxin oxidoreductase subunit alpha: SABB_06136; 2-oxoglutarate/2-oxoacid ferredoxin oxidoreductase subunit beta: korB.
(4) Enzyme N6-(dihydrolipoyl)lysine <=> Enzyme N6-(lipoyl)lysine. Reaction R07618 (bfmBC, pdhD), as in step 6 of reaction sequence 2.

Reaction sequence 41:
(1) Carbamoyl phosphate + L-Ornithine <=> L-Citrulline. Carbamoyl phosphate + L-Ornithine <=> Orthophosphate + L-Citrulline (R01398, EC 2.1.3.3). Catalysed by ornithine carbamoyltransferase: argF (SABB_00334), arcB (SABB_02043).
(2) L-Citrulline + L-Aspartate <=> N-(L-Arginino)succinate. ATP + L-Citrulline + L-Aspartate <=> AMP + Diphosphate + N-(L-Arginino)succinate (R01954, EC 6.3.4.5). Catalysed by argininosuccinate synthase: argG (SABB_00930).
(3) N-(L-Arginino)succinate <=> L-Arginine + Fumarate. N-(L-Arginino)succinate <=> Fumarate + L-Arginine (R01086, EC 4.3.2.1). Catalysed by argininosuccinate lyase: argH (SABB_00929).

Reaction sequence 42:
(1) L-Ornithine <=> D-Ornithine (R00672, EC 5.1.1.12). Catalysed by ornithine racemase: SABB_01484.
(2) D-Ornithine + Citrate <=> N5-Citryl-D-ornithine. D-Ornithine + Citrate + ATP <=> N5-Citryl-D-ornithine + AMP + Diphosphate (R12353, EC 6.3.2.58). Catalysed by D-ornithine---citrate ligase: SABB_01481.
(3) N5-Citryl-D-ornithine + Citrate <=> Staphyloferrin A. N5-Citryl-D-ornithine + Citrate + ATP <=> Staphyloferrin A + AMP + Diphosphate (R12354, EC 6.3.2.57). Catalysed by staphyloferrin A synthase: SABB_01483.

Reaction sequence 43:
(1) Octanoyl-[acp] <=> [Glycine cleavage system H]-N6-octanoyl-L-lysine. Octanoyl-[acp] + Glycine cleavage system H <=> [Glycine cleavage system H]-N6-octanoyl-L-lysine + Acyl-carrier protein (R12428, EC 2.3.1.181). Catalysed by lipoyl(octanoyl) transferase: lplA (SABB_00455).
(2) [Glycine cleavage system H]-N6-octanoyl-L-lysine <=> Dihydrolipoylprotein. [Glycine cleavage system H]-N6-octanoyl-L-lysine + [Fe-S] cluster scaffold protein carrying a [4Fe-4S]2+ cluster + 2 S-Adenosyl-L-methionine + 2 Reduced [2Fe-2S] ferredoxin + 8 H+ <=> Dihydrolipoylprotein + [Fe-S] cluster scaffold protein + 2 Hydrogen sulfide + 4 Fe2+ + 2 L-Methionine + 2 5'-Deoxyadenosine + 2 Oxidized [2Fe-2S] ferredoxin (R12424, EC 2.8.1.8). Catalysed by lipoyl synthase: lipA (SABB_02643).
(3) Dihydrolipoylprotein <=> Enzyme N6-(dihydrolipoyl)lysine. Dihydrolipoylprotein + Lipoyl-carrier protein E2 <=> Glycine cleavage system H + Enzyme N6-(dihydrolipoyl)lysine (R12432, EC 2.3.1.204). Catalysed by lipoyl-[GcvH]:protein N-lipoyltransferase: SABB_00638.

Reaction sequence 44:
(1) L-Histidine <=> D-Histidine (R12313, EC 5.1.1.24). Catalysed by histidine racemase: SABB_02982.
(2) D-Histidine <=> (2S)-2-Amino-4-{[(1R)-1-carboxy-2-(1H-imidazol-4-yl)ethyl]amino}butanoate. S-Adenosyl-L-methionine + D-Histidine <=> (2S)-2-Amino-4-{[(1R)-1-carboxy-2-(1H-imidazol-4-yl)ethyl]amino}butanoate + 5'-Methylthioadenosine (R12341, EC 2.5.1.152). Catalysed by histidine 2-aminobutanoyltransferase: SABB_01208.
(3) (2S)-2-Amino-4-{[(1R)-1-carboxy-2-(1H-imidazol-4-yl)ethyl]amino}butanoate <=> Staphylopine. Staphylopine + NADP+ + H2O <=> (2S)-2-Amino-4-{[(1R)-1-carboxy-2-(1H-imidazol-4-yl)ethyl]amino}butanoate + Pyruvate + NADPH + H+ (R12237, EC 1.5.1.52). Catalysed by staphylopine/pseudopaline/yersinopine dehydrogenase: SABB_01209.

Reaction sequence 45:
(1) L-Serine <=> O-Acetyl-L-serine. L-Serine + Acetyl-CoA <=> O-Acetyl-L-serine + CoA (R00586, EC 2.3.1.30). Catalysed by serine O-acetyltransferase: SABB_06065.
(2) O-Acetyl-L-serine + Hydrogen sulfide <=> L-Cysteine. O-Acetyl-L-serine + Hydrogen sulfide <=> L-Cysteine + Acetate (R00897, EC 2.5.1.47). Catalysed by cysteine synthase: cysK (SABB_02568).

Reaction sequence 46:
(1) Acetyl-CoA <=> Acetyl phosphate. Acetyl-CoA + Orthophosphate <=> CoA + Acetyl phosphate (R00230, EC 2.3.1.8). Catalysed by phosphate acetyltransferase: pta (SABB_00637).
(2) Acetyl phosphate <=> Acetate. ATP + Acetate <=> ADP + Acetyl phosphate (R00315, EC 2.7.2.1). Catalysed by acetate kinase: ackA (SABB_01837).

Reaction sequence 47:
(1) UDP-N-acetyl-alpha-D-glucosamine <=> UDP-N-acetyl-D-mannosamine (R00420, EC 5.1.3.14). Catalysed by UDP-N-acetylglucosamine 2-epimerase (non-hydrolysing): mnaA (SABB_01677), SABB_02436.
(2) UDP-N-acetyl-D-mannosamine <=> UDP-N-acetyl-D-mannosaminouronate. UDP-N-acetyl-D-mannosamine + 2 NAD+ + H2O <=> UDP-N-acetyl-D-mannosaminouronate + 2 NADH + 2 H+ (R03317, EC 1.1.1.336). Catalysed by UDP-N-acetyl-D-mannosaminuronic acid dehydrogenase: wecC (SABB_01678).

Reaction sequence 48 (genes listed for only part of it):
(1) 5-Phospho-alpha-D-ribose 1-diphosphate <=> 1-(5-Phospho-D-ribosyl)-ATP. 1-(5-Phospho-D-ribosyl)-ATP + Diphosphate <=> ATP + 5-Phospho-alpha-D-ribose 1-diphosphate (R01071, EC 2.4.2.17). Catalysed by ATP phosphoribosyltransferase: hisG (SABB_02087).
(2) 1-(5-Phospho-D-ribosyl)-ATP <=> Phosphoribosyl-AMP. 1-(5-Phospho-D-ribosyl)-ATP + H2O <=> Phosphoribosyl-AMP + Diphosphate (R04035, EC 3.6.1.31). Catalysed by phosphoribosyl-AMP cyclohydrolase / phosphoribosyl-ATP pyrophosphohydrolase: hisI (SABB_02080).
(3) Phosphoribosyl-AMP <=> 5-(5-Phospho-D-ribosylaminoformimino)-1-(5-phosphoribosyl)-imidazole-4-carboxamide. Phosphoribosyl-AMP + H2O <=> 5-(5-Phospho-D-ribosylaminoformimino)-1-(5-phosphoribosyl)-imidazole-4-carboxamide (R04037, EC 3.5.4.19). Catalysed by phosphoribosyl-AMP cyclohydrolase / phosphoribosyl-ATP pyrophosphohydrolase: hisI.
(4) 5-(5-Phospho-D-ribosylaminoformimino)-1-(5-phosphoribosyl)-imidazole-4-carboxamide <=> N-(5'-Phospho-D-1'-ribulosylformimino)-5-amino-1-(5''-phospho-D-ribosyl)-4-imidazolecarboxamide (R04640, EC 5.3.1.16). Catalysed by phosphoribosylformimino-5-aminoimidazole carboxamide ribotide isomerase: hisA (SABB_02082).
(5) N-(5'-Phospho-D-1'-ribulosylformimino)-5-amino-1-(5''-phospho-D-ribosyl)-4-imidazolecarboxamide <=> D-erythro-1-(Imidazol-4-yl)glycerol 3-phosphate. N-(5'-Phospho-D-1'-ribulosylformimino)-5-amino-1-(5''-phospho-D-ribosyl)-4-imidazolecarboxamide + L-Glutamine <=> D-erythro-1-(Imidazol-4-yl)glycerol 3-phosphate + 1-(5'-Phosphoribosyl)-5-amino-4-imidazolecarboxamide + L-Glutamate (R04558, EC 4.3.2.10). Catalysed by imidazole glycerol-phosphate synthase subunit HisF: hisF (SABB_02081); imidazole glycerol-phosphate synthase subunit HisH: hisH (SABB_02083).
(6) D-erythro-1-(Imidazol-4-yl)glycerol 3-phosphate <=> 3-(Imidazol-4-yl)-2-oxopropyl phosphate. D-erythro-1-(Imidazol-4-yl)glycerol 3-phosphate <=> 3-(Imidazol-4-yl)-2-oxopropyl phosphate + H2O (R03457, EC 4.2.1.19). Catalysed by imidazoleglycerol-phosphate dehydratase: hisB (SABB_05426).
(7) 3-(Imidazol-4-yl)-2-oxopropyl phosphate <=> L-Histidinol phosphate. L-Histidinol phosphate + 2-Oxoglutarate <=> 3-(Imidazol-4-yl)-2-oxopropyl phosphate + L-Glutamate (R03243, EC 2.6.1.9). Catalysed by histidinol-phosphate aminotransferase: hisC (SABB_00774), SABB_02085.
(8) L-Histidinol phosphate <=> L-Histidinol. Reaction R03013. No gene is listed for this step.
(9) L-Histidinol <=> L-Histidinal. L-Histidinol + NAD+ <=> L-Histidinal + NADH + H+ (R03012, EC 1.1.1.23). Catalysed by histidinol dehydrogenase: hisD (SABB_02086).
(10) L-Histidinal <=> L-Histidine. L-Histidinal + H2O + NAD+ <=> L-Histidine + NADH + H+ (R01163, EC 1.1.1.23). Catalysed by histidinol dehydrogenase: hisD.

Reaction sequence 49 (genes listed for only part of it):
(1) L-Glutamate <=> L-Glutamyl-tRNA(Glu). tRNA(Glu) + L-Glutamate + ATP <=> L-Glutamyl-tRNA(Glu) + Diphosphate + AMP (R05578, EC 6.1.1.24). Catalysed by nondiscriminating glutamyl-tRNA synthetase: gltX (SABB_03808).
(2) L-Glutamyl-tRNA(Glu) <=> (S)-4-Amino-5-oxopentanoate. Reaction R04109 (SABB_06183), as in step 1 of reaction sequence 12.
(3) (S)-4-Amino-5-oxopentanoate <=> 5-Aminolevulinate. Reaction R02272 (hemL1, hemL2), as in step 2 of reaction sequence 12.
(4) 5-Aminolevulinate <=> Porphobilinogen. Reaction R00036 (hemB), as in step 3 of reaction sequence 12.
(5) Porphobilinogen <=> Hydroxymethylbilane. Reaction R00084 (hemC), as in step 4 of reaction sequence 12.
(6) Hydroxymethylbilane <=> Uroporphyrinogen III. Reaction R03165 (hemD), as in step 5 of reaction sequence 12.
(7) Uroporphyrinogen III <=> Coproporphyrinogen III. Reaction R03197 (hemE), as in step 6 of reaction sequence 12.
(8) Coproporphyrinogen III <=> Protoporphyrinogen IX. Reaction R03220 or R06895. No gene is listed for this step.
(9) Protoporphyrinogen IX <=> Protoporphyrin. Protoporphyrinogen IX + 3 Oxygen <=> Protoporphyrin + 3 Hydrogen peroxide (R03222, EC 1.3.3.4). Catalysed by protoporphyrinogen/coproporphyrinogen III oxidase: hemG.
(10) Protoporphyrin <=> Heme. Protoporphyrin + Fe2+ <=> Heme + 2 H+ (R00310, EC 4.98.1.1). Catalysed by protoporphyrin/coproporphyrin ferrochelatase: hemH.

Reaction sequence 50 (genes listed for only part of it):
(1) L-Aspartate <=> 4-Phospho-L-aspartate. Reaction R00480 (lysC, SABB_00181), as in step 1 of reaction sequence 8.
(2) 4-Phospho-L-aspartate <=> L-Aspartate 4-semialdehyde. Reaction R02291 (asd), as in step 2 of reaction sequence 8.
(3) L-Aspartate 4-semialdehyde <=> (2S,4S)-4-Hydroxy-2,3,4,5-tetrahydrodipicolinate. L-Aspartate 4-semialdehyde + Pyruvate <=> (2S,4S)-4-Hydroxy-2,3,4,5-tetrahydrodipicolinate + H2O (R10147, EC 4.3.3.7). Catalysed by 4-hydroxy-tetrahydrodipicolinate synthase: dapA (SABB_00117).
(4) (2S,4S)-4-Hydroxy-2,3,4,5-tetrahydrodipicolinate <=> 2,3,4,5-Tetrahydrodipicolinate. 2,3,4,5-Tetrahydrodipicolinate + NAD+ + H2O <=> (2S,4S)-4-Hydroxy-2,3,4,5-tetrahydrodipicolinate + NADH + H+ (R04198, EC 1.17.1.8). Catalysed by 4-hydroxy-tetrahydrodipicolinate reductase: dapB (SABB_00116). Alternatively: 2,3,4,5-Tetrahydrodipicolinate + NADP+ + H2O <=> (2S,4S)-4-Hydroxy-2,3,4,5-tetrahydrodipicolinate + NADPH + H+ (R04199, EC 1.17.1.8). Catalysed by 4-hydroxy-tetrahydrodipicolinate reductase: dapB.
(5) 2,3,4,5-Tetrahydrodipicolinate <=> N-Acetyl-L-2-amino-6-oxopimelate. 2,3,4,5-Tetrahydrodipicolinate + Acetyl-CoA + H2O <=> N-Acetyl-L-2-amino-6-oxopimelate + CoA (R04364, EC 2.3.1.89). Catalysed by tetrahydrodipicolinate N-acetyltransferase: dapH (SABB_00115).
(6) N-Acetyl-L-2-amino-6-oxopimelate <=> N6-Acetyl-LL-2,6-diaminoheptanedioate. N6-Acetyl-LL-2,6-diaminoheptanedioate + 2-Oxoglutarate <=> N-Acetyl-L-2-amino-6-oxopimelate + L-Glutamate (R04467, EC 2.6.1.-). Catalysed by aminotransferase: SABB_02942.
(7) N6-Acetyl-LL-2,6-diaminoheptanedioate <=> LL-2,6-Diaminoheptanedioate. Reaction R02733. No gene is listed for this step.
(8) LL-2,6-Diaminoheptanedioate <=> meso-2,6-Diaminoheptanedioate. Reaction R02735. No gene is listed for this step.
(9) meso-2,6-Diaminoheptanedioate <=> L-Lysine. meso-2,6-Diaminoheptanedioate <=> L-Lysine + CO2 (R00451, EC 4.1.1.20). Catalysed by diaminopimelate decarboxylase: lysA (SABB_00112).

Reaction sequence 51 (genes listed for only part of it):
(1) Malonyl-[acyl-carrier protein] <=> Malonyl-[acp] methyl ester. Reaction R09543. No gene is listed for this step.
(2) Malonyl-[acp] methyl ester <=> 3-Ketoglutaryl-[acp] methyl ester. Malonyl-[acp] methyl ester + Malonyl-[acyl-carrier protein] <=> 3-Ketoglutaryl-[acp] methyl ester + CO2 + Acyl-carrier protein (R10115, EC 2.3.1.179). Catalysed by 3-oxoacyl-[acyl-carrier-protein] synthase II: fabF.
(3) 3-Ketoglutaryl-[acp] methyl ester <=> 3-Hydroxyglutaryl-[acp] methyl ester. 3-Ketoglutaryl-[acp] methyl ester + NADPH + H+ <=> 3-Hydroxyglutaryl-[acp] methyl ester + NADP+ (R10116, EC 1.1.1.100). Catalysed by 3-oxoacyl-[acyl-carrier protein] reductase: SABB_00226, SABB_06140.
(4) 3-Hydroxyglutaryl-[acp] methyl ester <=> Enoylglutaryl-[acp] methyl ester. 3-Hydroxyglutaryl-[acp] methyl ester <=> Enoylglutaryl-[acp] methyl ester + H2O (R10117, EC 4.2.1.59). Catalysed by 3-hydroxyacyl-[acyl-carrier-protein] dehydratase: fabZ.
(5) Enoylglutaryl-[acp] methyl ester <=> Glutaryl-[acp] methyl ester. Enoylglutaryl-[acp] methyl ester + NADPH + H+ <=> Glutaryl-[acp] methyl ester + NADP+ (R10118, EC 1.3.1.10). Catalysed by enoyl-[acyl-carrier protein] reductase I: fabI.
(6) Glutaryl-[acp] methyl ester <=> 3-Ketopimeloyl-[acp] methyl ester. Glutaryl-[acp] methyl ester + Malonyl-[acyl-carrier protein] <=> 3-Ketopimeloyl-[acp] methyl ester + CO2 + Acyl-carrier protein (R10119, EC 2.3.1.179). Catalysed by 3-oxoacyl-[acyl-carrier-protein] synthase II: fabF.
(7) 3-Ketopimeloyl-[acp] methyl ester <=> 3-Hydroxypimeloyl-[acp] methyl ester. 3-Ketopimeloyl-[acp] methyl ester + NADPH + H+ <=> 3-Hydroxypimeloyl-[acp] methyl ester + NADP+ (R10120, EC 1.1.1.100). Catalysed by 3-oxoacyl-[acyl-carrier protein] reductase: SABB_00226, SABB_06140.
(8) 3-Hydroxypimeloyl-[acp] methyl ester <=> Enoylpimeloyl-[acp] methyl ester. 3-Hydroxypimeloyl-[acp] methyl ester <=> Enoylpimeloyl-[acp] methyl ester + H2O (R10121, EC 4.2.1.59). Catalysed by 3-hydroxyacyl-[acyl-carrier-protein] dehydratase: fabZ.
(9) Enoylpimeloyl-[acp] methyl ester <=> Pimeloyl-[acyl-carrier protein] methyl ester. Enoylpimeloyl-[acp] methyl ester + NADPH + H+ <=> Pimeloyl-[acyl-carrier protein] methyl ester + NADP+ (R10122, EC 1.3.1.10). Catalysed by enoyl-[acyl-carrier protein] reductase I: fabI.
(10) Pimeloyl-[acyl-carrier protein] methyl ester <=> Pimeloyl-[acyl-carrier protein]. Reaction R09725. No gene is listed for this step.

Reaction sequence 52 (genes listed for only part of it):
(1) L-Glutamyl-tRNA(Glu) <=> (S)-4-Amino-5-oxopentanoate. Reaction R04109 (SABB_06183), as in step 1 of reaction sequence 12.
(2) (S)-4-Amino-5-oxopentanoate <=> 5-Aminolevulinate. Reaction R02272 (hemL1, hemL2), as in step 2 of reaction sequence 12.
(3) 5-Aminolevulinate <=> Porphobilinogen. Reaction R00036 (hemB), as in step 3 of reaction sequence 12.
(4) Porphobilinogen <=> Hydroxymethylbilane. Reaction R00084 (hemC), as in step 4 of reaction sequence 12.
(5) Hydroxymethylbilane <=> Uroporphyrinogen III. Reaction R03165 (hemD), as in step 5 of reaction sequence 12.
(6) Uroporphyrinogen III <=> Precorrin 2. 2 S-Adenosyl-L-methionine + Uroporphyrinogen III <=> 2 S-Adenosyl-L-homocysteine + Precorrin 2 (R03194, EC 2.1.1.107). Catalysed by uroporphyrin-III C-methyltransferase: SABB_01277.
(7) Precorrin 2 <=> Sirohydrochlorin. Precorrin 2 + NAD+ <=> Sirohydrochlorin + NADH + H+ (R03947, EC 1.3.1.76). Catalysed by precorrin-2 dehydrogenase: SABB_02029.
(8) Sirohydrochlorin <=> Siroheme. Reaction R02864. No gene is listed for this step.

Reaction sequence 53:
(1) L-Glutamine <=> Carbamoyl phosphate. 2 ATP + L-Glutamine + HCO3- + H2O <=> 2 ADP + Orthophosphate + L-Glutamate + Carbamoyl phosphate (R00575, EC 6.3.5.5). Catalysed by carbamoyl-phosphate synthase large subunit: carB (SABB_00302); carbamoyl-phosphate synthase small subunit: carA (SABB_02597).
(2) Carbamoyl phosphate <=> N-Carbamoyl-L-aspartate. Carbamoyl phosphate + L-Aspartate <=> Orthophosphate + N-Carbamoyl-L-aspartate (R01397, EC 2.1.3.2). Catalysed by aspartate carbamoyltransferase catalytic subunit: pyrB (SABB_00305).
(3) N-Carbamoyl-L-aspartate <=> (S)-Dihydroorotate. (S)-Dihydroorotate + H2O <=> N-Carbamoyl-L-aspartate (R01993, EC 3.5.2.3). Catalysed by dihydroorotase: pyrC (SABB_03314).
(4) (S)-Dihydroorotate <=> Orotate. (S)-Dihydroorotate + Fumarate <=> Orotate + Succinate (R01867, EC 1.3.98.1). Catalysed by dihydroorotate dehydrogenase (fumarate): SABB_02002.
(5) Orotate + 5-Phospho-alpha-D-ribose 1-diphosphate <=> Orotidine 5'-phosphate. Orotidine 5'-phosphate + Diphosphate <=> Orotate + 5-Phospho-alpha-D-ribose 1-diphosphate (R01870, EC 2.4.2.10). Catalysed by orotate phosphoribosyltransferase: pyrE (SABB_00300).
(6) Orotidine 5'-phosphate <=> UMP. Orotidine 5'-phosphate <=> UMP + CO2 (R00965, EC 4.1.1.23). Catalysed by orotidine-5'-phosphate decarboxylase: pyrF (SABB_03313).

Reaction sequence 54 (genes listed for only part of it):
(1) Acetyl-CoA <=> Acetoacetyl-CoA. 2 Acetyl-CoA <=> CoA + Acetoacetyl-CoA (R00238, EC 2.3.1.16, 2.3.1.9). Catalysed by acetyl-CoA C-acetyltransferase: vraB (SABB_00626), SABB_02275; acetyl-CoA acyltransferase: SABB_01621.
(2) Acetoacetyl-CoA + Acetyl-CoA <=> (S)-3-Hydroxy-3-methylglutaryl-CoA. (S)-3-Hydroxy-3-methylglutaryl-CoA + CoA <=> Acetyl-CoA + H2O + Acetoacetyl-CoA (R01978, EC 2.3.3.10). Catalysed by hydroxymethylglutaryl-CoA synthase: SABB_02664.
(3) (S)-3-Hydroxy-3-methylglutaryl-CoA <=> (R)-Mevalonate. Reaction R02082. No gene is listed for this step.
(4) (R)-Mevalonate <=> (R)-5-Phosphomevalonate. ATP + (R)-Mevalonate <=> ADP + (R)-5-Phosphomevalonate (R02245, EC 2.7.1.36). Catalysed by mevalonate kinase: mvk (SABB_00639).
(5) (R)-5-Phosphomevalonate <=> (R)-5-Diphosphomevalonate. ATP + (R)-5-Phosphomevalonate <=> ADP + (R)-5-Diphosphomevalonate (R03245, EC 2.7.4.2). Catalysed by phosphomevalonate kinase: SABB_00641.
(6) (R)-5-Diphosphomevalonate <=> Isopentenyl diphosphate. ATP + (R)-5-Diphosphomevalonate <=> ADP + Orthophosphate + Isopentenyl diphosphate + CO2 (R01121, EC 4.1.1.33). Catalysed by diphosphomevalonate decarboxylase: mvaD (SABB_00640).
(7) Isopentenyl diphosphate <=> Dimethylallyl diphosphate (R01123, EC 5.3.3.2). Catalysed by isopentenyl-diphosphate Delta-isomerase: fni (SABB_01329).

Reaction sequence 55 (genes listed for only part of it):
(1) L-Methionine <=> S-Adenosyl-L-methionine. Orthophosphate + Diphosphate + S-Adenosyl-L-methionine <=> ATP + L-Methionine + H2O (R00177, EC 2.5.1.6). Catalysed by S-adenosylmethionine synthetase: metK (SABB_01912).
(2) S-Adenosyl-L-methionine <=> S-Adenosyl-L-homocysteine. Reaction R10404. No gene is listed for this step.
(3) S-Adenosyl-L-homocysteine <=> S-Ribosyl-L-homocysteine. S-Adenosyl-L-homocysteine + H2O <=> S-Ribosyl-L-homocysteine + Adenine (R00194, EC 3.2.2.9). Catalysed by adenosylhomocysteine nucleosidase: mtnN (SABB_03802).
(4) S-Ribosyl-L-homocysteine <=> L-Homocysteine. S-Ribosyl-L-homocysteine <=> (S)-4,5-Dihydroxypentane-2,3-dione + L-Homocysteine (R01291, EC 4.4.1.21). Catalysed by S-ribosylhomocysteine lyase: luxS (SABB_02459).
(5) L-Homocysteine <=> L-Cystathionine. O-Acetyl-L-serine + L-Homocysteine <=> L-Cystathionine + Acetate (R10305, EC 2.5.1.134). Catalysed by cystathionine beta-synthase (O-acetyl-L-serine): SABB_06041.
(6) L-Cystathionine <=> L-Cysteine. L-Cystathionine + H2O <=> L-Cysteine + Ammonia + 2-Oxobutanoate (R01001, EC 4.4.1.1). Catalysed by cystathionine gamma-lyase / homocysteine desulfhydrase: mccB (SABB_02175).

Reaction sequence 56 (genes listed for only part of it):
(1) Oxaloacetate + Propanoyl-CoA <=> 2-Methylcitrate. 2-Methylcitrate + CoA <=> Propanoyl-CoA + Oxaloacetate + H2O (R00931, EC 2.3.3.5). Catalysed by 2-methylcitrate synthase: citZ.
(2) 2-Methylcitrate <=> 2-Methyl-trans-aconitate. Reaction R11263. No gene is listed for this step.
(3) 2-Methyl-trans-aconitate <=> (Z)-But-2-ene-1,2,3-tricarboxylate. Reaction R11264. No gene is listed for this step.
(4) (Z)-But-2-ene-1,2,3-tricarboxylate <=> (2S,3R)-3-Hydroxybutane-1,2,3-tricarboxylate. (2S,3R)-3-Hydroxybutane-1,2,3-tricarboxylate <=> (Z)-But-2-ene-1,2,3-tricarboxylate + H2O (R04425, EC 4.2.1.99). Catalysed by aconitate hydratase A / 2-methylisocitrate dehydratase: acnA.
(5) (2S,3R)-3-Hydroxybutane-1,2,3-tricarboxylate <=> Succinate. Reaction R00409. No gene is listed for this step.
(6) Succinate <=> Fumarate. Reaction R02164 (sdhA, sdhB, sdhC), as in step 8 of reaction sequence 2.
(7) Fumarate <=> (S)-Malate. Reaction R01082 (fumC), as in step 9 of reaction sequence 2.
(8) (S)-Malate <=> Oxaloacetate. Reaction R00361 (mqo1, mqo2), as in step 10 of reaction sequence 2.

Reaction sequence 57 (genes listed for only part of it):
(1) L-Glutamate <=> N-Acetyl-L-glutamate. Acetyl-CoA + L-Glutamate <=> CoA + N-Acetyl-L-glutamate (R00259, EC 2.3.1.1). Catalysed by glutamate N-acetyltransferase / amino-acid N-acetyltransferase: argJ (SABB_01660).
(2) N-Acetyl-L-glutamate <=> N-Acetyl-L-glutamate 5-phosphate. ATP + N-Acetyl-L-glutamate <=> ADP + N-Acetyl-L-glutamate 5-phosphate (R02649, EC 2.7.2.8). Catalysed by acetylglutamate kinase: argB (SABB_01661).
(3) N-Acetyl-L-glutamate 5-phosphate <=> N-Acetyl-L-glutamate 5-semialdehyde. N-Acetyl-L-glutamate 5-semialdehyde + Orthophosphate + NADP+ <=> N-Acetyl-L-glutamate 5-phosphate + NADPH + H+ (R03443, EC 1.2.1.38). Catalysed by N-acetyl-gamma-glutamyl-phosphate reductase: argC (SABB_01659).
(4) N-Acetyl-L-glutamate 5-semialdehyde <=> N-Acetylornithine. Reaction R02283. No gene is listed for this step.
(5) N-Acetylornithine <=> L-Ornithine. N-Acetylornithine + L-Glutamate <=> L-Ornithine + N-Acetyl-L-glutamate (R02282, EC 2.3.1.35). Catalysed by glutamate N-acetyltransferase / amino-acid N-acetyltransferase: argJ.

Reaction sequence 58:
(1) Chorismate <=> Prephenate (R01715, EC 5.4.99.5). Catalysed by chorismate mutase: SABB_03950; 3-deoxy-7-phosphoheptulonate synthase / chorismate mutase: SABB_01862.
(2) Prephenate <=> Phenylpyruvate. Prephenate <=> Phenylpyruvate + H2O + CO2 (R01373, EC 4.2.1.51). Catalysed by prephenate dehydratase: pheA (SABB_02340).
(3) Phenylpyruvate <=> L-Phenylalanine. L-Phenylalanine + 2-Oxoglutarate <=> Phenylpyruvate + L-Glutamate (R00694, EC 2.6.1.9). Catalysed by histidinol-phosphate aminotransferase: hisC, SABB_02085.

Reaction sequence 59:
(1) Chorismate <=> Prephenate. Reaction R01715 (SABB_03950, SABB_01862), as in step 1 of reaction sequence 58.
(2) Prephenate <=> 3-(4-Hydroxyphenyl)pyruvate. Prephenate + NAD+ <=> 3-(4-Hydroxyphenyl)pyruvate + CO2 + NADH + H+ (R01728, EC 1.3.1.12). Catalysed by prephenate dehydrogenase: tyrA (SABB_00147).
(3) 3-(4-Hydroxyphenyl)pyruvate <=> L-Tyrosine. L-Tyrosine + 2-Oxoglutarate <=> 3-(4-Hydroxyphenyl)pyruvate + L-Glutamate (R00734, EC 2.6.1.9). Catalysed by histidinol-phosphate aminotransferase: hisC, SABB_02085.

Reaction sequence 60 (genes listed for only part of it):
(1) Pyruvate <=> (R)-2-Methylmalate. Reaction R07399. No gene is listed for this step.
(2) (R)-2-Methylmalate <=> 2-Methylmaleate. (R)-2-Methylmalate <=> 2-Methylmaleate + H2O (R03896, EC 4.2.1.35). Catalysed by 3-isopropylmalate/(R)-2-methylmalate dehydratase large subunit: leuC; 3-isopropylmalate/(R)-2-methylmalate dehydratase small subunit: leuD.
(3) 2-Methylmaleate <=> D-erythro-3-Methylmalate. 2-Methylmaleate + H2O <=> D-erythro-3-Methylmalate (R03898, EC 4.2.1.35). Catalysed by 3-isopropylmalate/(R)-2-methylmalate dehydratase large subunit: leuC; 3-isopropylmalate/(R)-2-methylmalate dehydratase small subunit: leuD.
(4) D-erythro-3-Methylmalate <=> 2-Oxobutanoate. 2-Oxobutanoate + CO2 + NADH + H+ <=> D-erythro-3-Methylmalate + NAD+ (R00994, EC 1.1.1.85). Catalysed by 3-isopropylmalate dehydrogenase: leuB.

Reaction sequence 61:
(1) Nitrate <=> Nitrite. Nitrite + Acceptor + H2O <=> Nitrate + Reduced acceptor (R00798, EC 1.7.99.-). Catalysed by nitrate reductase / nitrite oxidoreductase, alpha subunit: narG (SABB_01278); nitrate reductase / nitrite oxidoreductase, beta subunit: SABB_06294; nitrate reductase gamma subunit: narI (SABB_01281).
(2) Nitrite <=> Ammonia. Ammonia + 3 NAD+ + 2 H2O <=> Nitrite + 3 NADH + 3 H+ (R00787, EC 1.7.1.4). Catalysed by nitrite reductase [NAD(P)H] small subunit: nasE (SABB_01276); nitrite reductase [NAD(P)H] large subunit: nasD (SABB_01275). Alternatively: Ammonia + 3 NADP+ + 2 H2O <=> Nitrite + 3 NADPH + 3 H+ (R00789, EC 1.7.1.4). Catalysed by nitrite reductase [NAD(P)H] small subunit: nasE; nitrite reductase [NAD(P)H] large subunit: nasD.

Reaction sequence 62:
(1) Triacylglycerol <=> 1,2-Diacyl-sn-glycerol. Triacylglycerol + H2O <=> 1,2-Diacyl-sn-glycerol + Fatty acid (R02250, EC 3.1.1.3). Catalysed by triacylglycerol lipase: lip2 (SABB_01528), lip1 (SABB_03504).

This pathway is Metabolic pathways - Staphylococcus aureus Bmb9393 (MRSA).
KEGG pathway saur01100
